One subsystem of Path2Models BMID000000140577, a genome-scale metabolic model of Muricauda ruestringensis (strain DSM 13258 / LMG 19739 / B1): 23 reactions and 33 genes.
The model assigns no subsystems; reactions are grouped by the KEGG pathway of their KEGG reaction, so a group may be only a fragment of its pathway. Arrows are two-way because the pipeline did not curate directions.

- H(+) + L-glutamine zwitterion + ADP + phosphate <-> NH4(+) + ATP + L-glutamate in the intracellular. L-Glutamate:ammonia ligase (ADP-forming) (EC 6.3.1.2), encoded by Murru_0412 or Murru_0414 or MetaCyc_GI6V_414_MONOMER or MetaCyc_GI6V_416_MONOMER.
- H(+) + 2-oxoglutarate + L-glutamine zwitterion + NADPH <-> NADP(+) + 2 L-glutamate in the intracellular. L-Glutamate:NADP+ oxidoreductase (transaminating) (EC 1.4.1.13), encoded by Murru_0761 or Murru_0215 or Murru_1127 or Murru_2047 or Murru_2102 or Murru_0505 or MetaCyc_GI6V_768_MONOMER or MetaCyc_GI6V_3283_MONOMER.
- H(+) + NADH(2-) + 2-oxoglutarate + L-glutamine zwitterion <-> NAD(+) + 2 L-glutamate in the intracellular. L-glutamate:NAD+ oxidoreductase (transaminating) (EC 1.4.1.14), encoded by Murru_0761 or Murru_0215 or Murru_1127 or Murru_2047 or Murru_2102 or Murru_0505.
- H2O + NAD(+) + L-glutamate <-> H(+) + NADH(2-) + NH4(+) + 2-oxoglutarate in the intracellular. L-glutamate:NAD+ oxidoreductase (deaminating) (EC 1.4.1.2, 1.4.1.3, 1.4.1.4), encoded by Murru_0215 or Murru_1127 or Murru_0761 or Murru_2047 or Murru_2102.
- H2O + NADP(+) + L-glutamate <-> H(+) + NH4(+) + 2-oxoglutarate + NADPH in the intracellular. L-Glutamate:NADP+ oxidoreductase (deaminating) (EC 1.4.1.13, 1.4.1.2, 1.4.1.3, 1.4.1.4), encoded by Murru_0215 or Murru_1127 or Murru_0761 or Murru_2047 or Murru_2102 or MetaCyc_GI6V_768_MONOMER or MetaCyc_GI6V_1141_MONOMER or MetaCyc_GI6V_3283_MONOMER or MetaCyc_GI6V_215_MONOMER.
- 2 H(+) + 2 reduced ferredoxin + 2-oxoglutarate + L-glutamine zwitterion <-> 2 oxidized ferredoxin + 2 L-glutamate in the intracellular. L-glutamate:ferredoxin oxidoreductase (transaminating) (EC 1.4.7.1), encoded by Murru_0760 or MetaCyc_GI6V_767_MONOMER.
- 7 H(+) + nitrite + 6 reduced ferredoxin <-> NH4(+) + 6 oxidized ferredoxin + 2 H2O in the intracellular. Ammonia:ferredoxin oxidoreductase (EC 1.7.7.1), encoded by Murru_2738 or Murru_2739 or MetaCyc_GI6V_1987_MONOMER.
- 5 H(+) + 3 NADH(2-) + nitrite <-> NH4(+) + 2 H2O + 3 NAD(+) in the intracellular. NIRBD-RXN.c (EC 1.6.6.-, 1.7.1.4), encoded by Murru_2738 or Murru_2739.
- H2O + dinitrogen oxide + NAD(+) <-> H(+) + NADH(2-) + 2 nitric oxide in the intracellular. nitrous-oxide:NAD+ oxidoreductase (EC 1.7.1.14, 1.7.2.5, 1.7.99.7), encoded by Murru_2903.
- H2O + nitric oxide + ferricytochrome c <-> H(+) + nitrite + ferrocytochrome c in the intracellular. nitric-oxide:ferricytochrome-c oxidoreductase (EC 1.7.2.1), encoded by Murru_2669.
- H2O + 2 ferricytochrome c + dinitrogen <-> 2 H(+) + 2 ferrocytochrome c + dinitrogen oxide in the intracellular. nitrogen:ferricytochrome-c oxidoreductase (N2O-forming) (EC 1.7.2.4), encoded by Murru_2821.
- H2O + 2 ferricytochrome c + dinitrogen oxide <-> 2 H(+) + 2 nitric oxide + 2 ferrocytochrome c in the intracellular. nitrous-oxide:ferricytochrome-c oxidoreductase (EC 1.7.2.5), encoded by Murru_2903.
- 6 H(+) + nitrite + 6 ferrocytochrome c <-> NH4(+) + 2 H2O + 6 ferricytochrome c in the intracellular. ammonia:ferricytochrome-c oxidoreductase (EC 1.7.2.2), encoded by Murru_2738 or Murru_2739.
- 5 H(+) + nitrite + 3 NADPH <-> NH4(+) + 2 H2O + 3 NADP(+) in the intracellular. Nitrite reductase (NAD(P)H) (EC 1.7.1.4), encoded by Murru_2738 or Murru_2739 or MetaCyc_GI6V_2780_MONOMER or MetaCyc_GI6V_2781_MONOMER or MetaCyc_GI6V_2786_MONOMER.
- H2O + NADP(+) + dinitrogen oxide <-> H(+) + 2 nitric oxide + NADPH in the intracellular. nitrous-oxide:NADP+ oxidoreductase (EC 1.7.1.14, 1.7.2.5), encoded by Murru_2903 or MetaCyc_GI6V_2946_MONOMER.
- H2O + nitric oxide + an oxidized azurin <-> H(+) + nitrite + a reduced azurin in the intracellular. nitric-oxide:oxidized azurin oxidoreductase (EC 1.7.2.1), encoded by Murru_2669.
- H(+) + nitrite + H2O + flavin mononucleotide + acetaldehyde <-> FMNH2 + nitroethane + dioxygen in the intracellular. ethylnitronate:oxygen 2-oxidoreductase (nitrite-forming) (EC 1.13.12.16), encoded by Murru_1138.
- nitrite + H2O + an oxidized electron acceptor <-> nitrate + AH2 in the intracellular. nitrite:acceptor oxidoreductase (EC 1.7.99.4), encoded by MetaCyc_GI6V_1742_MONOMER.
- dinitrogen oxide + dinitrogen <-> hydrogen azide + nitric oxide in the intracellular. R09808 (EC 1.7.1.14), encoded by Murru_2903.
- H2O + dinitrogen oxide <-> NH4(+) + nitric oxide in the intracellular. R09809 (EC 1.7.1.14), encoded by Murru_2903.
- 3 H(+) + carbamoyl phosphate(2-) + 2 ADP + phosphate <-> CO(2) + NH4(+) + H2O + 2 ATP in the intracellular. Carbon-dioxide:ammonia ligase (ADP-forming,carbamate-phosphorylating) (EC 6.3.4.16), encoded by MetaCyc_GI6V_59_MONOMER.
- H(+) + bicarbonate <-> CO(2) + H2O in the intracellular. carbonate hydro-lyase (carbon-dioxide-forming) (EC 1.6.5.4, 4.2.1.1), encoded by Murru_1186 or MetaCyc_GI6V_1200_MONOMER.
- 2 H2O + a nitrile <-> NH4(+) + fatty acid anion in the intracellular. Nitrile aminohydrolase (EC 3.5.5.1, 3.5.5.2, 3.5.5.5, 3.5.5.7), encoded by MetaCyc_GI6V_1112_MONOMER or MetaCyc_GI6V_3049_MONOMER.

Subsystem: Nitrogen metabolism